Cysteine Metabolism in Achromobacter xylosoxidans
Subsystem of Achromobacter xylosoxidans GCA_002083165.2 (cristalzucsd/Achromobacter_xylosoxidans), a genome-scale metabolic model of Achromobacter xylosoxidans. It holds 12 reactions and 25 genes.
The model file names no subsystems; reactions are grouped by the subsystem or pathway that their identifiers have in BiGG, VMH, KEGG or MetaCyc, so a group may be only a fragment of its pathway.

1. Serine O-acetyltransferase, EC 2.3.1.30
   L-Serine + Acetyl-CoA <-> O-Acetyl-L-serine + CoA  (cytoplasm)
   Genes: G_PNL96275__46__1

2. Cysteine synthase, EC 2.5.1.47, 2.5.1.65
   Hydrogen sulfide + O-Acetyl-L-serine -> Acetate + H+ + L-Cysteine  (cytoplasm)
   Genes: G_PNL99854__46__1

3. Cysteine Desulfhydrase, EC 4.4.1.28, 4.4.1.8, 4.4.1.1
   L-Cysteine + H2O -> Ammonium + Hydrogen sulfide + Pyruvate  (cytoplasm)
   Genes: G_PNL94536__46__1 or G_PNL97303__46__1 or G_PNL97373__46__1 or G_PNL94699__46__1

4. Cysteine transaminase, EC 2.6.1.3, 2.6.1.1
   2-Oxoglutarate + L-Cysteine -> L-Glutamate + Mercaptopyruvate  (cytoplasm)
   Genes: G_PNL94077__46__1 or G_PNL99194__46__1 or G_PNL98081__46__1 or G_PNL97202__46__1 or G_PNL97298__46__1 or G_PNL97298__46__1 or G_PNL96786__46__1 or G_PNL96520__46__1 or G_PNL96360__46__1 or G_PNL96085__46__1 or G_PNL96085__46__1 or G_PNL94973__46__1 or G_PNL94688__46__1

5. 3-mercaptopyruvate sulfurtransferase, EC 2.8.1.2
   Hydrogen cyanide + Mercaptopyruvate -> Thiocyanate + H+ + Pyruvate  (cytoplasm)
   Genes: G_PNL98632__46__1

6. Alanyl aminopeptidase (cys-gly), EC 3.4.11.2, 3.4.13.18, 3.4.11.23, 3.4.11.1, 3.4.13.-
   Cys Gly + H2O -> L-Cysteine + Glycine  (cytoplasm)
   Genes: G_PNL98827__46__1 or G_PNL98557__46__1 or G_PNL97788__46__1 or G_PNL97050__46__1

7. D-cysteine desulfhydrase, EC 4.4.1.15
   D-Cysteine + H2O -> Ammonium + Hydrogen sulfide + Pyruvate  (cytoplasm)
   Genes: G_PNL98769__46__1

8. Sulfate adenyltransferase, EC 2.7.7.4
   ATP + H2O + Sulfate + GTP -> Phosphate + GDP + Diphosphate + Adenosine 5'-phosphosulfate  (cytoplasm)

9. Adenylyl-sulfate kinase, EC 2.7.1.25
   ATP + Adenosine 5'-phosphosulfate -> H+ + ADP + 3'-Phosphoadenylyl sulfate  (cytoplasm)

10. Phosphoadenylyl-sulfate reductase (thioredoxin), EC 1.8.4.8
   3'-Phosphoadenylyl sulfate + Reduced thioredoxin -> 2 H+ + Sulfite + Oxidized thioredoxin + Adenosine 3',5'-bisphosphate  (cytoplasm)
   Genes: G_PNL97657__46__1

11. 3',5'-bisphosphate nucleotidase, EC 3.1.3.7, 3.1.3.97
   Adenosine 3',5'-bisphosphate + H2O -> Phosphate + AMP  (cytoplasm)

12. Sulfite reductase (NADPH2), EC 1.8.1.2
   5 H+ + Sulfite + 3 NADPH -> Hydrogen sulfide + 3 NADP+ + 3 H2O  (cytoplasm)
   Genes: G_PNL95061__46__1